179636.0 (lanl/friendlyNets): Exchange and demand reactions
Organism: Alicycliphilus denitrificans
87 reactions.

Boundary reactions, extracellular space, both ways: H+; Fumarate; Nitrite; Ornithine; Succinate; 4-Hydroxybenzoate; L-methionine R-oxide; Pb; Glycine; PPi; Salicin; L-Proline; Na+; Cd2+; Cbl; GLUM; D-Fructose; Glycerol-3-phosphate; Cu2+; L-Leucine; D-Mannitol; Cys-Gly; NH3; Ni2+; Maltose; K+; Phosphate; L-Methionine; L-Histidine; Sucrose; Dulcose; D-Serine; L-Serine; D-Methionine; N-Acetyl-D-glucosamine; L-Lysine; Ursin; Allantoin; Citrate; fe3; Sorbitol; D-Alanine; Cytosine; L-Aspartate; D-Mannose; Thiamin; Fe2+; L-Glutamate; BET; Sulfate; Co2+; L-Methionine S-oxide; Cl-; Hg2+; D-Malate; D-Glucose; Fe(III)dicitrate; Nitrate; TRHL; Mg; H2S2O3; L-Isoleucine; BIOT; Vitamin B12; Uracil; L-Glutamine; L-Valine; Thymine; tungstate; GSH; Ciliatine; Calomide; Ala-Ala; H2O; O2; CO2; Enterobactin; Fe-enterochlin.
Boundary reactions, cytosol, leaves the system: Biomass; glycogen(n-1); S-Adenosyl-4-methylthio-2-oxobutanoate.
Boundary reactions, extracellular space, enters the system: Mn2+; Zn2+; Ca2+; Glycogen; 1,2-Diacyl-sn-glycerol dioctadecanoyl.
Boundary reactions, extracellular space, leaves the system: 7-8-Diaminononanoate.